One subsystem of Gut microbiome atlas model msp_0792, a genome-scale metabolic model of Clostridium perfringens (metagenomic species pangenome msp_0792): 16 reactions.
The model file names no subsystems; reactions are grouped by the subsystem or pathway that their identifiers have in BiGG, VMH, KEGG or MetaCyc, so a group may be only a fragment of its pathway.

reaction | equation | compartment | EC | gene rule | PMID
2,5-dioxopentanoate:NADP+ 5-oxidoreductase | H2O + NADP + 2,5-Dioxopentanoate => NADPH + 2-Oxoglutarate + 2 H+ | cytosol | 1.2.1.26 | - | -
UTP:alpha-D-glucose-1-phosphate uridylyltransferase | UTP + Glucose-1-phosphate <=> PPi + UDP-glucose | cytosol | 2.7.7.9 | - | -
D-xylose:NADP+ 1-oxidoreductase | NADP + Xylose <=> NADPH + H+ + D-Xylonolactone | cytosol | 1.1.1.179 | - | -
D-Altronate hydro-lyase | D-Altronate => H2O + 2-keto-3-deoxygluconate | cytosol | 4.2.1.7 | - | -
2-Dehydro-3-deoxy-D-gluconate:NAD+ 5-oxidoreductase | NADH + H+ + 2,5-Diketo-3-deoxy-D-gluconate => NAD + 2-keto-3-deoxygluconate | cytosol | 1.1.1.125, 1.1.1.127 | - | -
L-Arabitol:NAD+ 1-oxidoreductase | NADH + H+ + L-Arabinose => NAD + L-Lyxitol | cytosol | 1.1.1.21 | - | -
L-Arabitol:NADP+ 1-oxidoreductase | NADPH + H+ + L-Arabinose => NADP + L-Lyxitol | cytosol | 1.1.1.21 | - | -
ATP:L-rhamnulose 1-phosphotransferase | ATP + L-Lyxulose <=> ADP + L-Xylulose 1-phosphate | cytosol | 2.7.1.5 | - | -
D-Altronate:NAD+ 3-oxidoreductase | NAD + D-Altronate <=> NADH + H+ + D-Tagaturonate | cytosol | 1.1.1.58 | - | -
D-Galacturonate ketol-isomerase | D-Galacturonate <=> D-Tagaturonate | cytosol | 5.3.1.12 | - | -
L-ribulose-5-phosphate 3-epimerase | L-ribulose-5-phosphate <=> L-Xylulose 5-phosphate | cytosol | 5.1.3.22, 5.-.-.- | - | -
D-mannonate hydro-lyase | D-Mannonate => H2O + 2-keto-3-deoxygluconate | cytosol | 4.2.1.8 | - | -
L-ribulose-5-phosphate 4-epimerase | L-ribulose-5-phosphate <=> D-Xylulose5-phosphate | cytosol | 5.1.3.4 | - | -
rxn05122 | H2O + Digalacturonate => 2 D-Galacturonate | cytosol | 3.2.1.67 | - | -
beta-D-Glucuronoside glucuronosohydrolase | H2O + Glucuronide => Alcohol + Glucuronate | cytosol | 3.2.1.31 | - | -
D-Glucuronate ketol-isomerase | Glucuronate <=> D-Fructuronate | cytosol | 5.3.1.12 | - | -

Subsystem: Pentose and glucuronate interconversions